Organism: Rattus norvegicus
Category: Metabolic
Propagated by homology from PW024010

Description:
A triglyceride (TG, triacylglycerol, TAG, or triacylglyceride) is an ester derived from glycerol and three fatty acids. Triglycerides are the main constituents of body fat in humans and other animals, as well as vegetable fat. They are also present in the blood to enable the bidirectional transference of adipose fat and blood glucose from the liver, and are a major component of human skin oils. (Wikipedia) De novo biosynthesis of triglycerides is also known as the phosphatidic acid pathway, and it is mainly associated with the liver and adipose tissue. All membrane-localized enzymes are coloured dark green in the image. First, dihydroxyacetone phosphate (or glycerone phosphate) from glycolysis is used by the cytosolic enzyme glycerol-3-phosphate dehydrogenase [NAD(+)] to synthesize sn-glycerol 3-phosphate. Second, the mitochondrial outer membrane enzyme glycerol-3-phosphate acyltransferase esterifies an acyl-group to the sn-1 position of sn-glycerol 3-phosphate to form 1-acyl-sn-glycerol 3-phosphate (lysophosphatidic acid or LPA). The next three steps are localized to the endoplasmic reticulum membrane. The enzyme 1-acyl-sn-glycerol-3-phosphate acyltransferase converts LPA into phosphatidic acid (1,2-diacyl-sn-glycerol 3-phosphate) by esterifying an acyl-group to the sn-2 position of the glycerol backbone. Next, magnesium-dependent phosphatidate phosphatase catalyzes the conversion of phosphatidic acid into diacylglycerol. Last, the enzyme diacylglycerol O-acyltransferase synthesizes triacylglycerol from diacylglycerol and a fatty acyl-CoA.

Reactions among these elements:
1. Dihydroxyacetone phosphate + NADH => Glycerol 3-phosphate + NAD; catalyst: Glycerol-3-phosphate dehydrogenase [NAD(+)], cytoplasmic
2. Meadoyl-CoA + Glycerol 3-phosphate => Coenzyme A + LysoPA(20:3(5Z,8Z,11Z)/0:0); catalyst: Glycerol-3-phosphate acyltransferase (Gpat2)
3. LysoPA(20:3(5Z,8Z,11Z)/0:0) + cis-Vaccenoyl-CoA => Coenzyme A + PA(20:3(5Z,8Z,11Z)/18:1(11Z)); catalyst: 1-Acyl-sn-glycerol-3-phosphate acyltransferase
4. PA(20:3(5Z,8Z,11Z)/18:1(11Z)) + Water => DG(20:3(5Z,8Z,11Z)/18:1(11Z)/0:0) + Phosphate; catalyst: Phosphatidate phosphatase
5. DG(20:3(5Z,8Z,11Z)/18:1(11Z)/0:0) + Docosadienoyl-CoA => TG(20:3(5Z,8Z,11Z)/18:1(11Z)/22:2(13Z,16Z)) + Coenzyme A; catalyst: Diacylglycerol O-acyltransferase

Proteins:
Glycerol-3-phosphate dehydrogenase [NAD(+)], cytoplasmic (Gpd1, Q5I0F4)

Metabolites:
cis-Vaccenoyl-CoA; Coenzyme A; DG(20:3(5Z,8Z,11Z)/18:1(11Z)/0:0); Dihydroxyacetone phosphate; Docosadienoyl-CoA; Glycerol 3-phosphate; Hydrogen Ion; LysoPA(20:3(5Z,8Z,11Z)/0:0); Meadoyl-CoA; NAD; NADH; PA(20:3(5Z,8Z,11Z)/18:1(11Z)); Phosphate; TG(20:3(5Z,8Z,11Z)/18:1(11Z)/22:2(13Z,16Z)); Water

Pathway: De Novo Triacylglycerol Biosynthesis TG(20:3(5Z,8Z,11Z)/18:1(11Z)/22:2(13Z,16Z)) (PW173694)